SRR9220790.asm1 (Gibbons-Lab/2021_microbiome_course_data): Citric Acid Cycle
Organism: an organism or community that the file does not name
19 reactions and 40 genes.
The model file names no subsystems; reactions are grouped by the subsystem or pathway that their identifiers have in BiGG, VMH, KEGG or MetaCyc, so a group may be only a fragment of its pathway.

1. Oxoglutarate dehydrogenase (dihydrolipoamide S-succinyltransferase) (AKGDb), EC 2.3.1.61
   Coenzyme A + S Succinyldihydrolipoamide → Dihydrolipoamide + Succinyl-CoA  (cytosol)
   Genes: k141_212_160
   MetaNetX MNXR95656

2. Succinyl-CoA synthetase (ADP-forming) (SUCOAS), EC 6.2.1.5
   ATP + Coenzyme A + Succinate ⇌ ADP + Phosphate + Succinyl-CoA  (cytosol)
   Genes: k141_116_4 or k141_212_158 or (k141_212_158 and k141_212_159)
   Rhea 17661, 17662; KEGG R00405; MetaNetX MNXR104635

3. FRD, EC 1.3.5.1
   Flavin adenine dinucleotide reduced + Fumarate → Flavin adenine dinucleotide oxidized + Succinate  (cytosol)
   Genes: (k141_212_162 and k141_212_163) or (k141_43_45 and k141_43_46 and k141_43_48)
   Rhea 30343, 30344; KEGG R00408; MetaNetX MNXR99636

4. Fumarate reductase (FRD3), EC 1.3.99.1
   2-Demethylmenaquinol 8 + Fumarate → 2-Demethylmenaquinone 8 + Succinate  (cytosol)
   Genes: k141_212_163 or (k141_212_162 and k141_212_163) or (k141_212_162 and k141_212_163 and k141_212_164 and k141_212_165) or (k141_43_45 and k141_43_46 and k141_43_47 and k141_43_48)
   MetaNetX MNXR99639

5. Fumarase (FUM), EC 4.2.1.2
   Fumarate + H2O ⇌ L-Malate  (cytosol)
   Genes: k141_132_1 or k141_189_1 or k141_43_79 or k141_52_17 or k141_52_18 or (k141_43_79 and k141_52_18)
   Rhea 12460, 12461; KEGG R01082; MetaNetX MNXR99705

6. Malate dehydrogenase (MDH), EC 1.1.1.299, 1.1.1.37
   L-Malate + Nicotinamide adenine dinucleotide ⇌ H+ + Nicotinamide adenine dinucleotide - reduced + Oxaloacetate  (cytosol)
   Genes: k141_146_38 or k141_217_30
   Rhea 21432, 21433; KEGG R00342; MetaNetX MNXR101439

7. Citrate synthase (CS), EC 2.3.3.1, 2.3.3.16, 2.3.3.3
   Acetyl-CoA + H2O + Oxaloacetate → Citrate + Coenzyme A + H+  (cytosol)
   Genes: k141_212_167
   Rhea 16845, 16846; KEGG R00351; MetaNetX MNXR96920

8. Aconitate hydratase (ACONT), EC 4.2.1.3
   Citrate ⇌ Isocitrate  (cytosol)
   Genes: k141_234_19 or k141_241_22 or k141_273_38 or k141_273_39
   Rhea 10336, 10337; KEGG R01324; MetaNetX MNXR95384

9. Aconitase (half-reaction B, Isocitrate hydro-lyase) (ACONTb), EC 4.2.1.3
   Cis-Aconitate + H2O ⇌ Isocitrate  (cytosol)
   Genes: k141_212_110 or k141_234_19 or k141_241_22 or k141_273_39
   Rhea 22144, 22145; KEGG R01900; MetaNetX MNXR95387

10. Isocitrate dehydrogenase (NADP) (ICDHyr), EC 1.1.1.42
   Isocitrate + Nicotinamide adenine dinucleotide phosphate ⇌ 2-Oxoglutarate + CO2 + Nicotinamide adenine dinucleotide phosphate - reduced  (cytosol)
   Genes: k141_238_5
   Rhea 19629, 19630; KEGG R00267; MetaNetX MNXR100781

11. 2-Oxogluterate dehydrogenase (AKGDH), EC 1.2.1.52, 1.2.4.2, 1.8.1.4, 2.3.1.61
   2-Oxoglutarate + Coenzyme A + Nicotinamide adenine dinucleotide → CO2 + Nicotinamide adenine dinucleotide - reduced + Succinyl-CoA  (cytosol)
   Genes: (k141_212_160 and k141_212_161) or (k141_234_21 and k141_3_69) or (k141_212_160 and k141_212_161 and k141_222_3) or (k141_212_160 and k141_212_161 and k141_234_21)
   Rhea 27786, 27787; KEGG R08549; MetaNetX MNXR95655

12. MNXR84838 (KGD2)
   2-Oxoglutarate + Coenzyme A + 2 Oxidized ferredoxin → CO2 + 2 Reduced ferredoxin + H+ + Succinyl-CoA  (cytosol)
   Genes: k141_212_161

13. 2 oxoglutarate decarboxylase (OXGDC), EC 4.1.1.71
   2-Oxoglutarate + H+ → CO2 + Succinic semialdehyde  (cytosol)
   Genes: k141_115_80 or k141_153_3 or k141_212_161
   Rhea 10524, 10525; KEGG R00272; MetaNetX MNXR102243

14. Aconitase (half-reaction A, Citrate hydro-lyase) (ACONTa), EC 4.2.1.3
   Citrate ⇌ Cis-Aconitate + H2O  (cytosol)
   Genes: k141_212_110 or k141_234_19 or k141_241_22 or k141_273_39
   Rhea 10228, 10229; KEGG R01325; MetaNetX MNXR95386

15. Citrate lyase (CITL), EC 4.1.3.6
   Citrate → Acetate + Oxaloacetate  (cytosol)
   Genes: (k141_207_13 and k141_207_14) or (k141_207_12 and k141_207_13 and k141_207_14) or (k141_207_12 and k141_207_13 and k141_207_14 and k141_207_15)
   Rhea 10760, 10761; KEGG R00362; MetaNetX MNXR96731

16. Malate dehydrogenase (ubiquinone 8 as acceptor) (MDH2)
   L-Malate + Ubiquinone-8 → Oxaloacetate + Ubiquinol-8  (cytosol)
   Genes: k141_115_20
   Rhea 29083, 29084; MetaNetX MNXR101440

17. Malate dehydrogenase (menaquinone 8 as acceptor) (MDH3)
   L-Malate + Menaquinone 8 → Menaquinol 8 + Oxaloacetate  (cytosol)
   Genes: k141_115_20
   Rhea 29087, 29088; MetaNetX MNXR101441

18. Fumarate reductase (FRD2)
   Fumarate + Menaquinol 8 → Menaquinone 8 + Succinate  (cytosol)
   Genes: k141_212_163 or (k141_212_162 and k141_212_163) or (k141_212_162 and k141_212_163 and k141_212_164 and k141_212_165) or (k141_43_45 and k141_43_46 and k141_43_47 and k141_43_48)
   Rhea 29215, 29216; MetaNetX MNXR99637

19. Succinate dehydrogenase (SUCD1), EC 1.3.5.1
   Flavin adenine dinucleotide reduced + Fumarate → Flavin adenine dinucleotide oxidized + Succinate  (cytosol)
   Genes: k141_21_4 or k141_22_34 or k141_247_45 or (k141_212_162 and k141_212_163) or (k141_43_45 and k141_43_46 and k141_43_48) or (k141_212_162 and k141_212_163 and k141_212_164 and k141_212_165)
   Rhea 30343, 30344; KEGG R00408; MetaNetX MNXR99636

Genes: k141_234_19, k141_241_22, k141_273_38, k141_273_39, k141_212_110, k141_212_160, k141_212_161, k141_234_21, k141_3_69, k141_222_3, k141_207_13, k141_207_14, k141_207_12, k141_207_15, k141_212_167, k141_212_162, k141_212_163, k141_43_45, k141_43_46, k141_43_48, k141_212_164, k141_212_165, k141_43_47, k141_132_1, k141_189_1, k141_43_79, k141_52_17, k141_52_18, k141_238_5, k141_146_38, k141_217_30, k141_115_20, k141_115_80, k141_153_3, k141_21_4, k141_22_34, k141_247_45, k141_116_4, k141_212_158, k141_212_159